# Sulfur relay system - Anaplasma marginale Gypsy Plains
KEGG pathway amp04122
Organism: Anaplasma marginale Gypsy Plains (Prokaryotes > Bacteria > Alphaproteobacteria > Anaplasma)
Genes are placed on KEGG's reference pathway by orthology. The organism may not use every step.
Class: Genetic Information Processing > Folding, sorting and degradation

Ubiquitin and ubiquitin-like proteins (Ubls) are signalling messengers that control many cellular functions, such as cell proliferation, apoptosis, and DNA repair. It is suggested that Ub-protein modification evolved from prokaryotic sulfurtransfer systems. Molybdenum cofactor (Moco) and thiamin are sulfur-containing cofactors whose biosynthesis includes a key sulfur transfer step that uses unique sulfur carrier proteins, MoaD and ThiS. Ubiquitin, MoaD, and ThiS are all structurally related proteins whose C-termini are activated through adenylation by homologous E1-like enzymes. s2T biosynthesis may share similar chemistry with Moco and thiamin synthesis. In Saccharomyces cerevisiae, Urm1 and Uba4 function as part of a ubl protein conjugation system, though they have sequence homology to bacterial sulfur-transfer enzymes and the ability to function in sulfur transfer.

## Genes
* U128_02520: cysteine desulfurase [K04487; EC 2.8.1.7]
* U128_02525: cysteine desulfurase [K04487; EC 2.8.1.7]
* U128_01280: thiouridylase [K00566; EC 2.8.1.13]
* U128_00140: thiamine biosynthesis protein ThiS [K03154]
